Selenocompound metabolism - Acidovorax carolinensis P3
KEGG pathway acis00450
Organism: Acidovorax carolinensis P3 (Prokaryotes > Bacteria > Betaproteobacteria > Acidovorax)
Genes are placed on KEGG's reference pathway by orthology. The organism may not use every step.
Class: Metabolism > Metabolism of other amino acids

[Reactions]
- Hydrogen selenide => Selenophosphoric acid. ATP + Hydrogen selenide + H2O <=> AMP + Selenophosphoric acid + Orthophosphate (R03595, EC 2.7.9.3). Catalysed by selenide, water dikinase: CBP35_04915.
- Selenate => Adenylyl selenate. ATP + Selenate <=> Diphosphate + Adenylyl selenate (R04929, EC 2.7.7.4). Catalysed by sulfate adenylyltransferase subunit 1: CBP35_07595; sulfate adenylyltransferase subunit 2: CBP35_07600.
- L-Selenocystathionine => Selenohomocysteine. L-Selenocystathionine + H2O <=> Selenohomocysteine + Ammonia + Pyruvate (R04941, EC 4.4.1.13). Catalysed by cysteine-S-conjugate beta-lyase: CBP35_08560.
- Selenohomocysteine => L-Selenomethionine. Selenohomocysteine + 5-Methyltetrahydropteroyltri-L-glutamate <=> L-Selenomethionine + Tetrahydropteroyltri-L-glutamate (R09365, EC 2.1.1.13, 2.1.1.14). Catalysed by 5-methyltetrahydrofolate--homocysteine methyltransferase: CBP35_18160, CBP35_18395; 5-methyltetrahydropteroyltriglutamate--homocysteine methyltransferase: CBP35_18985.
- L-Selenomethionine => Selenomethionyl-tRNA(Met). ATP + L-Selenomethionine + tRNA(Met) <=> AMP + Diphosphate + Selenomethionyl-tRNA(Met) (R04773, EC 6.1.1.10). Catalysed by methionyl-tRNA synthetase: CBP35_14255.
- Selenite => Hydrogen selenide. Hydrogen selenide + 3 NADP+ + 3 H2O <=> Selenite + 3 NADPH + 5 H+ (R03596, EC 1.8.1.9). Catalysed by thioredoxin reductase (NADPH): CBP35_04165.
- Methylselenic acid => Methaneselenol. 2 NADPH + 2 H+ + Methylselenic acid <=> 2 NADP+ + 2 H2O + Methaneselenol (R09372, EC 1.8.1.9). Catalysed by thioredoxin reductase (NADPH): CBP35_04165.
